One subsystem of KBase model GCF_000164675.2, a genome-scale metabolic model of Streptococcus parasanguinis ATCC 15912: 18 reactions and 22 genes.
The model file names no subsystems; reactions are grouped by the subsystem or pathway that their identifiers have in BiGG, VMH, KEGG or MetaCyc, so a group may be only a fragment of its pathway.

reaction | equation | compartment | EC | gene rule | PMID
Salicin 6-phosphate glucohydrolase | H2O + Salicin-6P -> beta-D-Glucose 6-phosphate + Saligenin | cytosol | 3.2.1.86 | HMPREF0833_RS01730 and HMPREF0833_RS05850 | -
beta-D-Glucose 6-phosphate ketol-isomerase | beta-D-Glucose 6-phosphate <-> D-fructose-6-phosphate | cytosol | 5.3.1.9 | HMPREF0833_RS06580 | -
ATP:beta-D-glucose 6-phosphotransferase | ATP + beta-D-Glucose <-> ADP + H+ + beta-D-Glucose 6-phosphate | cytosol | 2.7.1.1, 2.7.1.2 | HMPREF0833_RS02945 | -
alpha-D-Glucose 6-phosphate ketol-isomerase | D-glucose-6-phosphate <-> beta-D-Glucose 6-phosphate | cytosol | 5.1.3.15, 5.3.1.9 | HMPREF0833_RS06580 | -
D-Glyceraldehyde-3-phosphate:NAD+ oxidoreductase(phosphorylating) | NAD + Phosphate + Glyceraldehyde3-phosphate <-> NADH + H+ + 1,3-Bisphospho-D-glycerate | cytosol | 1.2.1.12, 1.2.1.59 | gap | -
ATP:3-phospho-D-glycerate 1-phosphotransferase | ATP + 3-Phosphoglycerate <-> ADP + 1,3-Bisphospho-D-glycerate | cytosol | 2.7.2.3 | HMPREF0833_RS06185 | -
(S)-Lactate:NAD+ oxidoreductase | NAD + L-Lactate <-> NADH + Pyruvate + H+ | cytosol | 1.1.1.27 | HMPREF0833_RS00645 and HMPREF0833_RS02245 | -
ATP:pyruvate 2-O-phosphotransferase | ATP + Pyruvate <-> ADP + Phosphoenolpyruvate + H+ | cytosol | 2.7.1.40 | pyk | -
2-phospho-D-glycerate hydro-lyase (phosphoenolpyruvate-forming) | 2-Phospho-D-glycerate <-> H2O + Phosphoenolpyruvate | cytosol | 4.2.1.11 | eno | -
pyruvate:thiamin diphosphate acetaldehydetransferase (decarboxylating) | Pyruvate + TPP + H+ -> CO2 + 2-Hydroxyethyl-ThPP | cytosol | 1.2.4.1, 2.2.1.6, 4.1.1.1 | ilvN and HMPREF0833_RS09590 | -
D-glyceraldehyde-3-phosphate aldose-ketose-isomerase | Glyceraldehyde3-phosphate <-> Glycerone-phosphate | cytosol | 5.3.1.1 | tpiA | -
glycogen synthase (ADPGlc) | ADPglucose + glycogen(n-1) <-> ADP + Glycogen | cytosol | 2.4.1.21 | glgA | -
acetyl-CoA:enzyme N6-(dihydrolipoyl)lysine S-acetyltransferase | Acetyl-CoA + Dihydrolipoamide <-> CoA + S-Acetyldihydrolipoamide | cytosol | 2.3.1.12 | HMPREF0833_RS02600 | -
Arbutin 6-phosphate glucohydrolase | H2O + Arbutin-6P -> Quinol + beta-D-Glucose 6-phosphate | cytosol | 3.2.1.86 | HMPREF0833_RS01730 and HMPREF0833_RS05850 | -
2-Phospho-D-glycerate 2,3-phosphomutase | 2-Phospho-D-glycerate <-> 3-Phosphoglycerate | cytosol | 5.4.2.1, 5.4.2.11, 5.4.2.12 | HMPREF0833_RS00520 | -
Ethanol:NAD+ oxidoreductase | NAD + Ethanol <-> NADH + H+ + Acetaldehyde | cytosol | 1.1.1.1, 1.1.1.71 | adhE and HMPREF0833_RS04980 and HMPREF0833_RS05755 and adhP | -
alpha-D-Glucose 1-phosphate 1,6-phosphomutase | Glucose-1-phosphate <-> D-glucose-6-phosphate | cytosol | 5.4.2.2, 5.4.2.5 | HMPREF0833_RS02330 | -
D-glucose 1-epimerase | D-Glucose <-> beta-D-Glucose | cytosol | 5.1.3.3 | HMPREF0833_RS07580 | -

Subsystem: Glycolysis / Gluconeogenesis